One subsystem of AGORA2 Streptococcus oralis SK100, a genome-scale metabolic model of Streptococcus oralis SK100, version 2.01: 7 reactions and 11 genes.

- Amide + Water <=> R total + Ammonium in the cytosol. Amide hydrolase, encoded by WP_001246741.1 or HMPREF1114_RS05480.
- L-arginine + Glyceraldehyde 3-phosphate <=> proton + L-N2-(2-Carboxyethyl)arginine + hydrogenphosphate in the cytosol. D-Glyceraldehyde 3-phosphate phosphatase, encoded by WP_000411914.1 or WP_001227111.1 or HMPREF1114_RS06060 or HMPREF1114_RS07015.
- Carbon dioxide + Water <=> proton + Bicarbonate in the cytosol. Carboxylic Acid Dissociation (EC 4.2.1.1), encoded by HMPREF1114_RS04635 or WP_025171506.1.
- 2-Hydroxymethylnaphthalene + Nicotinamide adenine dinucleotide <=> 2-Naphthaldehyde + proton + Nicotinamide adenine dinucleotide - reduced in the cytosol. alcohol:NAD+ oxidoreductase, encoded by HMPREF1114_RS08395 or HMPREF1114_RS02815 or HMPREF1114_RS03470.
- 1-Hydroxymethylnaphthalene + Nicotinamide adenine dinucleotide <=> 1-Naphthaldehyde + proton + Nicotinamide adenine dinucleotide - reduced in the cytosol. alcohol:NAD+ oxidoreductase, encoded by HMPREF1114_RS02815 or HMPREF1114_RS03470 or HMPREF1114_RS08395.
- Primary alcohol + Nicotinamide adenine dinucleotide <=> Aldehyde + proton + Nicotinamide adenine dinucleotide - reduced in the cytosol. primary_alcohol:NAD+ oxidoreductase, encoded by HMPREF1114_RS03470 or HMPREF1114_RS02815 or HMPREF1114_RS08395.
- Secondary alcohol + Nicotinamide adenine dinucleotide <=> proton + Ketone + Nicotinamide adenine dinucleotide - reduced in the cytosol. Secondary_alcohol:NAD+ oxidoreductase, encoded by HMPREF1114_RS02815 or HMPREF1114_RS03470 or HMPREF1114_RS08395.

Subsystem: Miscellaneous